Tetrahydrobiopterin metabolism in Escherichia coli KTE176
Subsystem of AGORA2 Escherichia coli KTE176, a genome-scale metabolic model of Escherichia coli KTE176, version 2.01. It holds 3 reactions and 2 genes.

- 6,7-dihydrobiopterin + H+ + NADH -> NAD+ + 5,6,7,8-tetrahydrobiopterin in the cytosol. 6, 7-Dihydropteridine Reductase (EC 1.5.1.34), encoded by WKS_RS20315.
- GTP + H2O -> 7,8-dihydroneopterin 3-triphosphate(4-) + Formate + H+ in the cytosol. GTP Cyclohydrolase I (EC 3.5.4.16), encoded by 1169401.3.2274_1.peg.
- 6,7-dihydrobiopterin + H+ + NADPH -> NADP+ + 5,6,7,8-tetrahydrobiopterin in the cytosol. NADPH:6, 7-Dihydropteridine Oxidoreductase Ec:1.5.1.34, encoded by WKS_RS20315.